Cardiolipin Biosynthesis CL(15:0/16:1(11Z)/16:1(9Z)/25:0) (PW011768)

Organism: Saccharomyces cerevisiae S288C
Source: YMDB

Proteins
Probable 1-acyl-sn-glycerol-3-phosphate acyltransferase (SLC1, YDL052C, P33333); Glycerol-3-phosphate O-acyltransferase 1 (GPT1, YBL011W, P32784); Glycerol-3-phosphate O-acyltransferase 2 (GPT2, YKR067W, P36148); Lysophospholipid acyltransferase (ALE1, YOR175C, Q08548); CDP-diacylglycerol--glycerol-3-phosphate 3-phosphatidyltransferase (PGS1, YCL004W, P25578); Phosphatidate cytidylyltransferase (CDS1, YBR029C, P38221); Cardiolipin synthase (CRD1, YDL142C, Q07560); Lipase 5 (TGL5, YOR081C, Q12043); Lipase 4 (TGL4, YKR089C, P36165); Phosphatidylglycerophosphatase GEP4, mitochondrial (GEP4, YHR100C, P38812); Taz1p (N1NWI7); Cld1p (N1P9W4); Mitochondrial distribution and morphology protein 35 (MDM35, YKL053C-A, O60200); Mitochondrial distribution and morphology protein 10 (MDM10, YAL010C, P18409); Maintenance of mitochondrial morphology protein 1 (MMM1, YLL006W, P41800); Mitochondrial distribution and morphology protein 34 (MDM34, YGL219C, P53083); Phosphatidate cytidylyltransferase, mitochondrial (TAM41, YGR046W, P53230); Protein UPS1, mitochondrial (UPS1, YLR193C, Q05776); Lysophosphatidic acid:oleoyl-CoA acyltransferase 1 (LOA1, YPR139C, Q06508); Mitochondrial distribution and morphology protein 12 (MDM12, YOL009C, Q92328)

Metabolites
Coenzyme A; Glycerol 3-phosphate; Pyrophosphate; LPA(16:0/0:0); Cytidine triphosphate; Palmityl-CoA; Dihydroxyacetone phosphate; Cytidine monophosphate; NADPH; NADP; hexadec-2-enoyl-CoA; palmitoyl-CoA; hydron; water; phosphate; PA(16:0/16:1(9Z)); CL(15:0/16:1(11Z)/16:1(9Z)/25:0); 1-MLCL(0:0/16:0/16:0/16:0); 2-MLCL(16:0/16:0/16:0/0:0); CDP-DG(15:0/16:1(11Z)); CDP-DG(16:1(9Z)/25:0); PA(15:0/16:1(11Z)); PGP(15:0/16:1(11Z)); PG(15:0/16:1(11Z)); Glycerone phosphate

Reactions of these enzymes among the pathway's metabolites
1. PA(15:0/16:1(11Z)) + Hydrogen Ion + Cytidine triphosphate => Pyrophosphate + CDP-DG(15:0/16:1(11Z)); enzyme: Phosphatidate cytidylyltransferase (CDS1), Phosphatidate cytidylyltransferase, mitochondrial (TAM41)
2. CDP-DG(15:0/16:1(11Z)) + Glycerol 3-phosphate => PGP(15:0/16:1(11Z)) + Hydrogen Ion + Cytidine monophosphate; enzyme: CDP-diacylglycerol--glycerol-3-phosphate 3-phosphatidyltransferase (PGS1)
3. PGP(15:0/16:1(11Z)) + Water => Phosphate + PG(15:0/16:1(11Z)); enzyme: Phosphatidylglycerophosphatase GEP4, mitochondrial (GEP4)
4. PG(15:0/16:1(11Z)) + CDP-DG(16:1(9Z)/25:0) => Cytidine monophosphate + Hydrogen Ion + CL(15:0/16:1(11Z)/16:1(9Z)/25:0); enzyme: Cardiolipin synthase (CRD1)
5. CL(15:0/16:1(11Z)/16:1(9Z)/25:0) => 1-MLCL(0:0/16:0/16:0/16:0); enzyme: Cld1p (N1P9W4)
6. 2-MLCL(16:0/16:0/16:0/0:0) => CL(15:0/16:1(11Z)/16:1(9Z)/25:0); enzyme: Taz1p (N1NWI7)